Reactions with no subsystem in an organism or community that the file does not name (part 6 of 7)
Subsystem of Model Exported from COBRA Toolbox (pwendering/COMMIT), a genome-scale metabolic model of an organism or community that the file does not name. It holds 1614 reactions and 706 genes.

- 2 D-Glucose 6-phosphate + ADPglucose → H+ + 2 Alpha,alpha'-Trehalose 6-phosphate + ADP in the cytosol. MNXR121971_c, encoded by Soil782|Soil782.peg.3267.
- H2O + Alpha,alpha'-Trehalose 6-phosphate → D-Glucose 6-phosphate + D-Glucose in the cytosol. MNXR104925_c, encoded by Soil782|Soil782.peg.1862.
- ATP + D-Glucose → H+ + D-Glucose 6-phosphate + ADP in the cytosol. MNXR100612_c, encoded by Soil782|Soil782.peg.1220 or Soil782|Soil782.peg.1521 or Soil782|Soil782.peg.2504 or Soil782|Soil782.peg.3151 or Soil782|Soil782.peg.537 or Soil782|Soil782.peg.629.
- Maltose + Amylotriose ⇌ D-Glucose + Maltotetraose in the cytosol. MNXR142292_c, encoded by Soil782|Soil782.peg.668.
- H2O + Amylotriose ⇌ Maltose + D-Glucose in the cytosol. MNXR142145_c, encoded by Soil782|Soil782.peg.1862.
- Maltose + Maltotriose → D-Glucose + Maltotetraose in the cytosol. MNXR138047_c, encoded by Soil782|Soil782.peg.668.
- H2O + Maltotetraose ⇌ D-Glucose + Amylotriose in the cytosol. MNXR142333_c, encoded by Soil782|Soil782.peg.1862.
- Melibiose + H2O ⇌ D-Galactose + D-Glucose in the cytosol. MNXR97317_c, encoded by Soil782|Soil782.peg.1858.
- ATP + D-Galactose ⇌ H+ + Alpha-D-Galactose 1-phosphate + ADP in the cytosol. MNXR99985_c, encoded by Soil782|Soil782.peg.2456.
- H+ + UTP + Alpha-D-Galactose 1-phosphate ⇌ Diphosphate + UDP-α-D-galactose in the cytosol. MNXR100014_c, encoded by Soil782|Soil782.peg.2455.
- UDPglucose ⇌ UDP-α-D-galactose in the cytosol. MNXR105057_c, encoded by Soil782|Soil782.peg.727 or Soil782|Soil782.peg.417.
- Alpha-D-Galactose 1-phosphate + UDPglucose ⇌ UDP-α-D-galactose + α-D-glucopyranose 1-phosphate in the cytosol. MNXR140062_c, encoded by Soil782|Soil782.peg.2455.
- H+ + UTP + α-D-glucopyranose 1-phosphate → Diphosphate + UDPglucose in the cytosol. MNXR140068_c, encoded by Soil782|Soil782.peg.377.
- alpha-D-glucose 6-phosphate + UDPglucose ⇌ 2 UDP + 2 Alpha,alpha'-Trehalose 6-phosphate in the cytosol. MNXR105077_c, encoded by Soil782|Soil782.peg.3267.
- H2O + Alpha,alpha'-Trehalose 6-phosphate → Phosphate + Trehalose in the cytosol. MNXR138878_c, encoded by Soil782|Soil782.peg.3266.
- Trehalose ⇌ Maltose in the cytosol. MNXR138644_c, encoded by Soil782|Soil782.peg.1469 or Soil782|Soil782.peg.708.
- Maltose + Maltotetraose → D-Glucose + Maltopentaose in the cytosol. MNXR138048_c, encoded by Soil782|Soil782.peg.668.
- Maltose + Maltopentaose → D-Glucose + Maltohexaose in the cytosol. MNXR138049_c, encoded by Soil782|Soil782.peg.668.
- Maltose + Maltohexaose → D-Glucose + Maltoheptaose in the cytosol. MNXR138050_c, encoded by Soil782|Soil782.peg.668.
- H2O + Maltoheptaose → D-Glucose + Maltohexaose in the cytosol. MNXR138618_c, encoded by Soil782|Soil782.peg.1862 or Soil782|Soil782.peg.517 or Soil782|Soil782.peg.752.
- H2O + Maltohexaose → D-Glucose + Maltopentaose in the cytosol. MNXR138617_c, encoded by Soil782|Soil782.peg.1862 or Soil782|Soil782.peg.517 or Soil782|Soil782.peg.752.
- H2O + Maltopentaose → D-Glucose + Maltotetraose in the cytosol. MNXR138616_c, encoded by Soil782|Soil782.peg.1862 or Soil782|Soil782.peg.517 or Soil782|Soil782.peg.752.
- H2O + Maltotetraose → D-Glucose + Maltotriose in the cytosol. MNXR138615_c, encoded by Soil782|Soil782.peg.1862 or Soil782|Soil782.peg.517 or Soil782|Soil782.peg.752.
- H2O + Maltotriose → Maltose + D-Glucose in the cytosol. MNXR138614_c, encoded by Soil782|Soil782.peg.1862 or Soil782|Soil782.peg.517 or Soil782|Soil782.peg.752.
- Maltose + H2O → 2 D-Glucose in the cytosol. MNXR101350_c, encoded by Soil782|Soil782.peg.1194 or Soil782|Soil782.peg.1862.
- Maltose ⇌ TRHL in the cytosol. MNXR101757_c, encoded by Soil782|Soil782.peg.708 or Soil782|Soil782.peg.1469.
- TRHL + H2O → beta D Glucose + α-D-glucopyranose in the cytosol. MNXR124067_c, encoded by Soil782|Soil782.peg.2623 or Soil782|Soil782.peg.941 or Soil782|Soil782.peg.1645 or Soil782|Soil782.peg.1163.
- H2O + linamarin ⇌ beta D Glucose + 2-hydroxy-2-methylpropanenitrile in the cytosol. MNXR113425_c, encoded by Soil782|Soil782.peg.2591 or Soil782|Soil782.peg.1049 or Soil782|Soil782.peg.804 or Soil782|Soil782.peg.747.
- 2 Sucrose + H2O ⇌ β-D-fructofuranose + α-D-glucopyranose in the cytosol. MNXR104242_c, encoded by Soil782|Soil782.peg.1194 or Soil782|Soil782.peg.513 or Soil782|Soil782.peg.562.
- H2O + 1-alpha-D-[(1->4)-alpha-D-Glucosyl](n-1)-alpha-D-glucopyranoside ⇌ TRHL + 3 a maltodextrin in the cytosol. MNXR114554_c, encoded by Soil782|Soil782.peg.341.
- a maltodextrin → Maltooligosyltrehalose in the cytosol. MNXR115629_c, encoded by Soil782|Soil782.peg.340.
- H2O + Maltooligosyltrehalose → Trehalose + Maltopentaose in the cytosol. MNXR138630_c, encoded by Soil782|Soil782.peg.341.
- Maltopentaose + D-glucopyranose ⇌ Maltose + Maltotetraose in the cytosol. MNXR140391_c, encoded by Soil782|Soil782.peg.668.
- Maltotetraose + D-glucopyranose ⇌ Maltose + Maltotriose in the cytosol. MNXR140010_c, encoded by Soil782|Soil782.peg.668.
- Maltose + Maltohexaose → Maltoheptaose + D-glucopyranose in the cytosol. MNXR140106_c, encoded by Soil782|Soil782.peg.668.
- D-glucopyranose ⇌ Maltose + a maltodextrin in the cytosol. MNXR140252_c, encoded by Soil782|Soil782.peg.668.
- Maltohexaose + D-glucopyranose ⇌ Maltose + Maltopentaose in the cytosol. MNXR140392_c, encoded by Soil782|Soil782.peg.668.
- D-glucopyranose ⇌ Maltose + a plant soluble heteroglycan in the cytosol. MNXR140403_c, encoded by Soil782|Soil782.peg.668.
- Maltose + H2O → 2 D-glucopyranose in the cytosol. MNXR140588_c, encoded by Soil782|Soil782.peg.1194 or Soil782|Soil782.peg.562 or Soil782|Soil782.peg.513.
- ATP + D-glucopyranose → H+ + 2 D-Glucose 6-phosphate + ADP in the cytosol. MNXR140070_c, encoded by Soil782|Soil782.peg.537 or Soil782|Soil782.peg.1220 or Soil782|Soil782.peg.1521 or Soil782|Soil782.peg.1857.
- NADP+ + D-glucopyranose → H+ + D-glucono-1,5-lactone + NADPH in the cytosol. MNXR140072_c, encoded by Soil782|Soil782.peg.1805 or Soil782|Soil782.peg.706.
- ⇌ 3 Maltose in the cytosol. MNXR107312_c, encoded by Soil782|Soil782.peg.1469 or Soil782|Soil782.peg.1862 or Soil782|Soil782.peg.708 or Soil782|Soil782.peg.1194 or Soil782|Soil782.peg.517.
- H2O + 3 a maltodextrin ⇌ 3 Maltose in the cytosol. MNXR114560_c, encoded by Soil782|Soil782.peg.1469 or Soil782|Soil782.peg.1862 or Soil782|Soil782.peg.708 or Soil782|Soil782.peg.1194 or Soil782|Soil782.peg.517.
- H2O + Maltopentaose → Maltotetraose + D-glucopyranose in the cytosol. MNXR140393_c, encoded by Soil782|Soil782.peg.1194 or Soil782|Soil782.peg.562 or Soil782|Soil782.peg.513.
- Maltotetraose + Phosphate → Maltotriose + α-D-glucopyranose 1-phosphate in the cytosol. MNXR140932_c, encoded by Soil782|Soil782.peg.1467.
- H2O + Maltotriose → Maltose + D-glucopyranose in the cytosol. MNXR140933_c, encoded by Soil782|Soil782.peg.1194 or Soil782|Soil782.peg.562 or Soil782|Soil782.peg.513.
- α-D-glucopyranose 1-phosphate + a phosphorylated phosphoglucomutase → α-glucose 1,6-bisphosphate + a phosphoglucomutase in the cytosol. MNXR140642_c, encoded by Soil782|Soil782.peg.1428 or Soil782|Soil782.peg.1093.
- α-glucose 1,6-bisphosphate + a phosphoglucomutase → D-Glucose 6-phosphate + a phosphorylated phosphoglucomutase in the cytosol. MNXR120568_c, encoded by Soil782|Soil782.peg.1428 or Soil782|Soil782.peg.1093.
- H+ + ATP + α-D-glucopyranose 1-phosphate → Diphosphate + ADPglucose in the cytosol. MNXR140067_c, encoded by Soil782|Soil782.peg.473 or Soil782|Soil782.peg.1773.
- ADPglucose + α-D-glucopyranose 1-phosphate → H+ + 2 α-maltose 1-phosphate + ADP in the cytosol. MNXR140726_c, encoded by Soil782|Soil782.peg.1774.
- ADPglucose + α-D-glucopyranose 1-phosphate ⇌ 2 α-maltose 1-phosphate + ADP in the cytosol. MNXR114824_c, encoded by Soil782|Soil782.peg.1774.
- Phosphate + Maltopentaose → Maltotetraose + α-D-glucopyranose 1-phosphate in the cytosol. MNXR140396_c, encoded by Soil782|Soil782.peg.1467.
- 3 a maltodextrin ⇌ 1-alpha-D-[(1->4)-alpha-D-Glucosyl](n-1)-alpha-D-glucopyranoside in the cytosol. MNXR107193_c, encoded by Soil782|Soil782.peg.340.
- Maltoheptaose → Maltooligosyltrehalose in the cytosol. MNXR101710_c, encoded by Soil782|Soil782.peg.340.
- H2O + Maltooligosyltrehalose → TRHL + a maltodextrin in the cytosol. MNXR115339_c, encoded by Soil782|Soil782.peg.341.
- H2O + Maltoheptaose → Maltohexaose + D-glucopyranose in the cytosol. MNXR140395_c, encoded by Soil782|Soil782.peg.1194 or Soil782|Soil782.peg.562 or Soil782|Soil782.peg.513.
- H2O + Maltohexaose → Maltopentaose + D-glucopyranose in the cytosol. MNXR140394_c, encoded by Soil782|Soil782.peg.1194 or Soil782|Soil782.peg.562 or Soil782|Soil782.peg.513.
- Phosphate + Maltohexaose → Maltopentaose + α-D-glucopyranose 1-phosphate in the cytosol. MNXR140397_c, encoded by Soil782|Soil782.peg.1467.
- Maltoheptaose + Phosphate → Maltohexaose + α-D-glucopyranose 1-phosphate in the cytosol. MNXR140398_c, encoded by Soil782|Soil782.peg.1467.
- H2O + Alpha,alpha'-Trehalose 6-phosphate → TRHL + Phosphate in the cytosol. MNXR104926_c, encoded by Soil782|Soil782.peg.3266.
- H2O + 2 Alpha,alpha'-Trehalose 6-phosphate → 2 D-Glucose 6-phosphate + D-glucopyranose in the cytosol. MNXR141020_c, encoded by Soil782|Soil782.peg.513 or Soil782|Soil782.peg.562 or Soil782|Soil782.peg.1194 or Soil782|Soil782.peg.1862.
- H2O + Manninotriose ⇌ Melibiose + D-Galactose in the cytosol. MNXR101747_c, encoded by Soil782|Soil782.peg.1858.
- H2O + Manninotriose ⇌ 4 D-Galactose + Melibiose in the cytosol. MNXR101747_c, encoded by Soil782|Soil782.peg.1858.
- H2O + Melibiose → D-Galactose + D-Glucose in the cytosol. MNXR138470_c, encoded by Soil782|Soil782.peg.1858 or Soil782|Soil782.peg.517 or Soil782|Soil782.peg.752.
- H2O + Melibiose → 4 D-Galactose + D-glucopyranose in the cytosol. MNXR140007_c, encoded by Soil782|Soil782.peg.1858.
- Phosphate + Glycogen → α-D-glucopyranose 1-phosphate + an α-limit dextrin in the cytosol. MNXR140081_c, encoded by Soil782|Soil782.peg.1467.
- Phosphate + Glycogen → Maltotetraose + α-D-glucopyranose 1-phosphate in the cytosol. MNXR140083_c, encoded by Soil782|Soil782.peg.1467.
- UDP + ATP ⇌ UTP + ADP in the cytosol. MNXR101935_c, encoded by Soil782|Soil782.peg.2674.
- UTP + H2O → H+ + Diphosphate + UMP in the cytosol. MNXR102055_c, encoded by Soil782|Soil782.peg.2471.
- H2O + L-Glutamine → Ammonium + L-Glutamate in the cytosol. MNXR100030_c, encoded by Soil782|Soil782.peg.2546.
- H+ + 2-C-methyl-D-erythritol 2,4-cyclodiphosphate + 4 Reducedferredoxin → H2O + 1-hydroxy-2-methyl-2-(E)-butenyl 4-diphosphate + 4 Oxidizedferredoxin in the cytosol. MNXR112205_c, encoded by Soil782|Soil782.peg.2195.
- CoA + Acetoacetate + ATP → Diphosphate + Acetoacetyl-CoA + AMP in the cytosol. MNXR95136_c, encoded by Soil782|Soil782.peg.66.
- R 3 Hydroxybutanoyl CoA → H2O + Crotonoyl-CoA in the cytosol. MNXR107898_c, encoded by Soil782|Soil782.peg.125.
- (S)-3-Hydroxybutanoyl-CoA + NAD+ → H+ + NADH + Acetoacetyl-CoA in the cytosol. MNXR100541_c_3, encoded by Soil782|Soil782.peg.1404 or Soil782|Soil782.peg.2676.
- Sedoheptulose 7-phosphate + ATP ⇌ H+ + Sedoheptulose 1,7-bisphosphate + ADP in the cytosol. MNXR102510_c, encoded by Soil782|Soil782.peg.2617 or Soil782|Soil782.peg.256.
- Sedoheptulose 1,7-bisphosphate + H2O → 2 Sedoheptulose 7-phosphate + Phosphate in the cytosol. MNXR104279_c, encoded by Soil782|Soil782.peg.2434.
- ATP + Glycerol → H+ + Glycerol 3-phosphate + ADP in the cytosol. MNXR100348_c, encoded by Soil782|Soil782.peg.2734.
- NAD+ + Glycerol ⇌ H+ + NADH + D-Glyceraldehyde in the cytosol. MNXR95709_c, encoded by Soil782|Soil782.peg.1880 or Soil782|Soil782.peg.2612 or Soil782|Soil782.peg.610 or Soil782|Soil782.peg.1893.
- H2O + D-Glyceraldehyde + NAD+ → 2 H+ + NADH + (R)-Glycerate in the cytosol. MNXR100310_c, encoded by Soil782|Soil782.peg.2339 or Soil782|Soil782.peg.580.
- H2O + D-Glyceraldehyde + NAD+ → 2 H+ + NADH + Glycerate in the cytosol. MNXR141907_c, encoded by Soil782|Soil782.peg.2339 or Soil782|Soil782.peg.3055 or Soil782|Soil782.peg.580 or Soil782|Soil782.peg.2338.
- ATP + D-Glyceraldehyde → H+ + ADP + Glyceraldehyde 3-phosphate in the cytosol. MNXR104940_c, encoded by Soil782|Soil782.peg.1129 or Soil782|Soil782.peg.2618.
- H+ + NADH + 2-Demethylmenaquinone 8 → 2-Demethylmenaquinol 8 + NAD+ in the cytosol. MNXR101876_c, encoded by Soil782|Soil782.peg.450 or Soil782|Soil782.peg.943.
- (S)-Dihydroorotate + Menaquinone 8 → Menaquinol 8 + Orotate in the cytosol. MNXR97421_c, encoded by Soil782|Soil782.peg.2761.
- FADH2 + Menaquinone 8 → Menaquinol 8 + FAD in the cytosol. MNXR99213_c, encoded by Soil782|Soil782.peg.1076 or Soil782|Soil782.peg.1077 or Soil782|Soil782.peg.2861 or (Soil782|Soil782.peg.1077 and Soil782|Soil782.peg.2860).
- Menaquinone 8 + L-Malate → Menaquinol 8 + Oxaloacetate in the cytosol. MNXR101441_c, encoded by Soil782|Soil782.peg.1982.
- H+ + NADH + Menaquinone 8 → Menaquinol 8 + NAD+ in the cytosol. MNXR101863_c, encoded by Soil782|Soil782.peg.450 or Soil782|Soil782.peg.943.
- itaconate + Succinyl-CoA → itaconyl-CoA + Succinate in the cytosol. MNXR107488_c, encoded by Soil782|Soil782.peg.553.
- CoA + itaconate + ATP ⇌ itaconyl-CoA + ADP + Phosphate in the cytosol. MNXR100884_c, encoded by Soil782|Soil782.peg.3038 or Soil782|Soil782.peg.3037.
- H2O + 4 hydroxybenoyl CoA C28H36N7O18P3S → H+ + CoA + 4-Hydroxybenzoate in the cytosol. MNXR95011_c, encoded by Soil782|Soil782.peg.1379.
- CoA + 4-Hydroxybenzoate + ATP → Diphosphate + AMP + 4 hydroxybenoyl CoA C28H36N7O18P3S in the cytosol. MNXR96224_c, encoded by Soil782|Soil782.peg.1385.
- 2 H+ + Malonyl-[acyl-carrier protein] + Palmitoyl-ACP (n-C16:0ACP) + NADPH → CO2 + NADP+ + (R)-3-Hydroxyoctadecanoyl-[acyl-carrier protein] + Acyl carrier protein in the cytosol. MNXR100927_c, encoded by (Soil782|Soil782.peg.1805 and Soil782|Soil782.peg.3074) or (Soil782|Soil782.peg.3074 and Soil782|Soil782.peg.551).
- H+ + Trans-Hexadec-2-enoyl-[acyl-carrier protein] + NADPH → NADP+ + hexadecanoyl acp in the cytosol. MNXR109259_c, encoded by Soil782|Soil782.peg.3114 or Soil782|Soil782.peg.1762.
- H2O + Cystathionine → Ammonium + 2-Oxobutanoate + L-Cysteine in the cytosol. MNXR134246_c, encoded by Soil782|Soil782.peg.220.
- H2O + Cystathionine → Homocysteine + Ammonium + Pyruvate in the cytosol. MNXR132627_c, encoded by Soil782|Soil782.peg.1618.
- H+ + H2O + Adenosine → Ammonium + Inosine in the cytosol. MNXR95432_c, encoded by Soil782|Soil782.peg.2472 or Soil782|Soil782.peg.836.
- Adenosine + ATP → H+ + AMP + ADP in the cytosol. MNXR95456_c, encoded by Soil782|Soil782.peg.304.
- NADH + 2-C-methyl-D-erythritol 2,4-cyclodiphosphate → H2O + 1-hydroxy-2-methyl-2-(E)-butenyl 4-diphosphate + NAD+ in the cytosol. MNXR101448_c, encoded by Soil782|Soil782.peg.2195.
- H+ + 2-C-methyl-D-erythritol 2,4-cyclodiphosphate + Ferredoxin (reduced form 4:2) → Ferredoxin (oxidized form 4:2) + H2O + 1-hydroxy-2-methyl-2-(E)-butenyl 4-diphosphate in the cytosol. MNXR101449_c, encoded by Soil782|Soil782.peg.2195.
- Butanal + Ferredoxin (oxidized form 4:2) + H2O ⇌ 3 H+ + Ferredoxin (reduced form 4:2) + Butyrate (n-C4:0) in the cytosol. MNXR96348_c, no gene assigned.
- Ferredoxin (reduced form 4:2) + FADH2 + 2 NAD+ ⇌ 2 NADH + Ferredoxin (oxidized form 4:2) + FAD in the cytosol. MNXR101862_c, encoded by Soil782|Soil782.peg.1076 or Soil782|Soil782.peg.1077 or Soil782|Soil782.peg.2861 or (Soil782|Soil782.peg.1077 and Soil782|Soil782.peg.2860).
- CoA + Ferredoxin (oxidized form 4:2) + 4-Methyl-2-oxopentanoate ⇌ H+ + CO2 + Ferredoxin (reduced form 4:2) + Isovaleryl-CoA in the cytosol. MNXR105214_c, no gene assigned.
- H+ + Isovaleryl-CoA + an oxidized electron-transfer flavoprotein → Dimethylacryloyl CoA + a reduced electron-transfer flavoprotein in the cytosol. MNXR123141_c, encoded by Soil782|Soil782.peg.2206.
- FADH2 + Dimethylacryloyl CoA → H+ + FAD + Isovaleryl-CoA in the cytosol. MNXR95318_c, encoded by Soil782|Soil782.peg.2206.
- 6-hydroxymethyl-dihydropterin pyrophosphate + 4-Aminobenzoate → Diphosphate + Dihydropteroate in the cytosol. MNXR138241_c, encoded by Soil782|Soil782.peg.1114 or Soil782|Soil782.peg.2871.
- 4-Aminobenzoate + 6-hydroxymethyl dihydropterin ⇌ H2O + Dihydropteroate in the cytosol. MNXR139168_c, encoded by Soil782|Soil782.peg.1114.
- 6-hydroxymethyl-dihydropterin pyrophosphate + 4-Aminobenzoate → Diphosphate + 7,8-dihydropteroate in the cytosol. MNXR140085_c, encoded by Soil782|Soil782.peg.1114.
- 4-Aminobenzoate + 6-hydroxymethyl dihydropterin ⇌ H2O + 7,8-dihydropteroate in the cytosol. MNXR140386_c, encoded by Soil782|Soil782.peg.1114 or Soil782|Soil782.peg.2871.
- Chorismate → Prephenate in the cytosol. MNXR96708_c, encoded by Soil782|Soil782.peg.2874.
- Chorismate ⇌ Isochorismate in the cytosol. MNXR100784_c, encoded by Soil782|Soil782.peg.168.
- NADP+ + L-Malate → CO2 + Pyruvate + NADPH in the cytosol. MNXR101443_c, encoded by Soil782|Soil782.peg.859.
- NAD+ + L-Malate → H+ + NADH + Oxaloacetate in the cytosol. MNXR101439_c, encoded by Soil782|Soil782.peg.596 or Soil782|Soil782.peg.576.
- H+ + Malonyl-[acyl-carrier protein] + Myristoyl-ACP (n-C14:0ACP) → CO2 + 3-Oxohexadecanoyl-[acyl-carrier protein] + Acyl carrier protein in the cytosol. MNXR94959_c, encoded by Soil782|Soil782.peg.2079 or Soil782|Soil782.peg.2104.
- 14 H+ + Acetoacetyl-ACP + 4 Malonyl-[acyl-carrier protein] + 10 NADPH → 4 CO2 + 5 H2O + 10 NADP+ + Dodecanoyl-ACP (n-C12:0ACP) + 4 Acyl carrier protein in the cytosol. MNXR96378_c, encoded by Soil782|Soil782.peg.1778.
- H+ + Dodecanoyl-ACP (n-C12:0ACP) + Phosphate → Dodecanoly-phosphate (n-C12:0) + Acyl carrier protein in the cytosol. MNXR95395_c, no gene assigned.
- Dodecanoly-phosphate (n-C12:0) + H2O → 2 H+ + Dodecanoate (n-C12:0) + Phosphate in the cytosol. MNXR95876_c, encoded by Soil782|Soil782.peg.504.
- H2O + Dodecanoyl-ACP (n-C12:0ACP) → H+ + Dodecanoate (n-C12:0) + Acyl carrier protein in the cytosol. MNXR99087_c, encoded by Soil782|Soil782.peg.237.
- 3 H+ + Malonyl-[acyl-carrier protein] + 2 NADPH + Dodecanoyl-ACP (n-C12:0ACP) → CO2 + H2O + 2 NADP+ + Myristoyl-ACP (n-C14:0ACP) + Acyl carrier protein in the cytosol. MNXR99392_c, encoded by (Soil782|Soil782.peg.1805 and Soil782|Soil782.peg.3074) or (Soil782|Soil782.peg.3074 and Soil782|Soil782.peg.551).
- H+ + Myristoyl-ACP (n-C14:0ACP) + Phosphate → Tetradecanoyl-phosphate (n-C14:0) + Acyl carrier protein in the cytosol. MNXR95396_c, no gene assigned.
- Tetradecanoyl-phosphate (n-C14:0) + H2O → 2 H+ + Tetradecanoate (n-C14:0) + Phosphate in the cytosol. MNXR95877_c, encoded by Soil782|Soil782.peg.504.
- H2O + Myristoyl-ACP (n-C14:0ACP) → H+ + Tetradecanoate (n-C14:0) + Acyl carrier protein in the cytosol. MNXR99089_c, encoded by Soil782|Soil782.peg.237.
- 3 H+ + Malonyl-[acyl-carrier protein] + 2 NADPH + Myristoyl-ACP (n-C14:0ACP) → CO2 + H2O + Palmitoyl-ACP (n-C16:0ACP) + 2 NADP+ + Acyl carrier protein in the cytosol. MNXR99398_c, encoded by (Soil782|Soil782.peg.1805 and Soil782|Soil782.peg.3074) or (Soil782|Soil782.peg.3074 and Soil782|Soil782.peg.551).
- 2 H+ + Malonyl-[acyl-carrier protein] + NADPH + Myristoyl-ACP (n-C14:0ACP) → CO2 + H2O + NADP+ + Cis-hexadec-9-enoyl-[acyl-carrier protein] (n-C16:1) + Acyl carrier protein in the cytosol. MNXR99418_c, encoded by (Soil782|Soil782.peg.1805 and Soil782|Soil782.peg.3074) or (Soil782|Soil782.peg.3074 and Soil782|Soil782.peg.551).
- H+ + Cis-hexadec-9-enoyl-[acyl-carrier protein] (n-C16:1) + Phosphate → Hexadecanoyl-phosphate (n-C16:1) + Acyl carrier protein in the cytosol. MNXR95399_c, no gene assigned.
- Hexadecanoyl-phosphate (n-C16:1) + H2O → 2 H+ + Phosphate + Hexadecenoate (n-C16:1) in the cytosol. MNXR95880_c, encoded by Soil782|Soil782.peg.504.
- H2O + Cis-hexadec-9-enoyl-[acyl-carrier protein] (n-C16:1) → H+ + Acyl carrier protein + Hexadecenoate (n-C16:1) in the cytosol. MNXR99103_c, encoded by Soil782|Soil782.peg.237.
- 2 H+ + Malonyl-[acyl-carrier protein] + NADPH + Myristoyl-ACP (n-C14:0ACP) → CO2 + R-3-hydroxypalmitoyl-[acyl-carrier protein] + NADP+ + Acyl carrier protein in the cytosol. MNXR100926_c, encoded by (Soil782|Soil782.peg.1805 and Soil782|Soil782.peg.3074) or (Soil782|Soil782.peg.3074 and Soil782|Soil782.peg.551).
- 2 H+ + Malonyl-[acyl-carrier protein] + NADPH + Dodecanoyl-ACP (n-C12:0ACP) → CO2 + Cis-tetradec-7-enoyl-[acyl-carrier protein] (n-C14:1) + H2O + NADP+ + Acyl carrier protein in the cytosol. MNXR99417_c, encoded by (Soil782|Soil782.peg.1805 and Soil782|Soil782.peg.3074) or (Soil782|Soil782.peg.3074 and Soil782|Soil782.peg.551).
- Cis-tetradec-7-enoyl-[acyl-carrier protein] (n-C14:1) + H2O → H+ + Tetradecenoate (n-C14:1) + Acyl carrier protein in the cytosol. MNXR99093_c, encoded by Soil782|Soil782.peg.237.
- 2 H+ + Malonyl-[acyl-carrier protein] + NADPH + Dodecanoyl-ACP (n-C12:0ACP) → CO2 + NADP+ + (R)-3-Hydroxytetradecanoyl-[acyl-carrier protein] + Acyl carrier protein in the cytosol. MNXR100914_c, encoded by Soil782|Soil782.peg.1778 or Soil782|Soil782.peg.2104 or (Soil782|Soil782.peg.2104 and Soil782|Soil782.peg.706).
- 17 H+ + Acetoacetyl-ACP + 5 Malonyl-[acyl-carrier protein] + 12 NADPH → 5 CO2 + 6 H2O + 12 NADP+ + Myristoyl-ACP (n-C14:0ACP) + 5 Acyl carrier protein in the cytosol. MNXR96380_c, encoded by Soil782|Soil782.peg.1778.
- 16 H+ + Acetoacetyl-ACP + 5 Malonyl-[acyl-carrier protein] + 11 NADPH → 5 CO2 + Cis-tetradec-7-enoyl-[acyl-carrier protein] (n-C14:1) + 6 H2O + 11 NADP+ + 5 Acyl carrier protein in the cytosol. MNXR96381_c, encoded by Soil782|Soil782.peg.1778.
- 20 H+ + Acetoacetyl-ACP + 6 Malonyl-[acyl-carrier protein] + 14 NADPH → 6 CO2 + 7 H2O + Palmitoyl-ACP (n-C16:0ACP) + 14 NADP+ + 6 Acyl carrier protein in the cytosol. MNXR96386_c, encoded by Soil782|Soil782.peg.1778.
- 19 H+ + Acetoacetyl-ACP + 6 Malonyl-[acyl-carrier protein] + 13 NADPH → 6 CO2 + 7 H2O + 13 NADP+ + Cis-hexadec-9-enoyl-[acyl-carrier protein] (n-C16:1) + 6 Acyl carrier protein in the cytosol. MNXR96391_c, encoded by Soil782|Soil782.peg.1778.
- 22 H+ + Acetoacetyl-ACP + 7 Malonyl-[acyl-carrier protein] + 15 NADPH → 7 CO2 + 8 H2O + 15 NADP+ + Cis-octadec-11-enoyl-[acyl-carrier protein] (n-C18:1) + 7 Acyl carrier protein in the cytosol. MNXR96398_c, encoded by Soil782|Soil782.peg.1778.
- 3 H+ + Malonyl-[acyl-carrier protein] + 2 NADPH + Decanoyl-ACP (n-C10:0ACP) → CO2 + H2O + 2 NADP+ + Dodecanoyl-ACP (n-C12:0ACP) + Acyl carrier protein in the cytosol. MNXR99388_c, encoded by (Soil782|Soil782.peg.1805 and Soil782|Soil782.peg.3074) or (Soil782|Soil782.peg.3074 and Soil782|Soil782.peg.551).
- H+ + Malonyl-[acyl-carrier protein] → Acetyl-ACP + CO2 in the cytosol. MNXR101327_c, encoded by Soil782|Soil782.peg.2079 or Soil782|Soil782.peg.2104.
- Malonyl-[acyl-carrier protein] + Butyryl ACP → CO2 + 3-Oxohexanoyl-[acyl-carrier protein] + Acyl carrier protein in the cytosol. MNXR109245_c, encoded by Soil782|Soil782.peg.2106 and Soil782|Soil782.peg.2104.
- H+ + Malonyl-[acyl-carrier protein] + Hexanoyl ACP → CO2 + 3-Oxooctanoyl-[acyl-carrier protein] + Acyl carrier protein in the cytosol. MNXR109248_c, encoded by Soil782|Soil782.peg.2106 and Soil782|Soil782.peg.2104.
- Decanoyl ACP + Malonyl-[acyl-carrier protein] → CO2 + 3-Oxododecanoyl-[acyl-carrier protein] + Acyl carrier protein in the cytosol. MNXR109254_c, encoded by Soil782|Soil782.peg.2104 and Soil782|Soil782.peg.2106.
- Malonyl-[acyl-carrier protein] + Octanoyl ACP → CO2 + 3-Oxodecanoyl-[acyl-carrier protein] + Acyl carrier protein in the cytosol. MNXR109251_c, encoded by Soil782|Soil782.peg.2104 and Soil782|Soil782.peg.2106.
- H2O + O-Phospho-L-serine → L-Serine + Phosphate in the cytosol. MNXR103260_c, encoded by Soil782|Soil782.peg.1763 or Soil782|Soil782.peg.94.
- NADP+ + L-Serine ⇌ H+ + 2-Aminomalonate semialdehyde + NADPH in the cytosol. MNXR101242_c, encoded by Soil782|Soil782.peg.2670.
- NADP+ + D-Serine ⇌ H+ + 2-Aminomalonate semialdehyde + NADPH in the cytosol. MNXR97797_c, encoded by Soil782|Soil782.peg.2670.
- L-Serine → Ammonium + Pyruvate in the cytosol. MNXR104339_c, encoded by Soil782|Soil782.peg.849 or (Soil782|Soil782.peg.984 and Soil782|Soil782.peg.849) or Soil782|Soil782.peg.984.
- DUMP + ATP → DUDP + ADP in the cytosol. MNXR105160_c, encoded by Soil782|Soil782.peg.1452.
- H2O + DCTP → H+ + Diphosphate + DCMP in the cytosol. MNXR97203_c, encoded by Soil782|Soil782.peg.2132 or Soil782|Soil782.peg.246 or Soil782|Soil782.peg.2471.
- H2O + DCMP → Deoxycytidine + Phosphate in the cytosol. MNXR102033_c, encoded by Soil782|Soil782.peg.2633.
- ATP + Deoxycytidine → H+ + DCMP + ADP in the cytosol. MNXR95433_c, no gene assigned.
- DCMP + ATP → DCDP + ADP in the cytosol. MNXR97053_c, encoded by Soil782|Soil782.peg.1502.
- H+ + H2O + Deoxycytidine → Ammonium + Deoxyuridine in the cytosol. MNXR97207_c, encoded by Soil782|Soil782.peg.2475.
- H2O + ITP → H+ + IDP + Phosphate in the cytosol. MNXR100892_c, encoded by Soil782|Soil782.peg.391.
- H2O + ITP → H+ + Diphosphate + IMP in the cytosol. MNXR102056_c, encoded by Soil782|Soil782.peg.1951.
- Decanoyl ACP + NADP+ ⇌ H+ + Trans-Dec-2-enoyl-[acyl-carrier protein] + NADPH in the cytosol. MNXR109253_c, encoded by Soil782|Soil782.peg.706.
- H+ + Trans-Oct-2-enoyl-[acyl-carrier protein] + NADPH → NADP+ + Octanoyl ACP in the cytosol. MNXR109250_c, encoded by Soil782|Soil782.peg.1762 or Soil782|Soil782.peg.3114.
- H+ + Trans-Hex-2-enoyl-[acyl-carrier protein] + NADPH → Hexanoyl ACP + NADP+ in the cytosol. MNXR109247_c, encoded by Soil782|Soil782.peg.3114 or Soil782|Soil782.peg.1762.
- 2 H+ + But-2-enoyl-[acyl-carrier protein] + NADPH → Butyryl ACP + NADP+ in the cytosol. MNXR108884_c, encoded by Soil782|Soil782.peg.1762 or Soil782|Soil782.peg.3114.
- 2 H+ + Glutaryl-CoA + an oxidized electron-transfer flavoprotein → CO2 + Crotonoyl-CoA + a reduced electron-transfer flavoprotein in the cytosol. MNXR115932_c, encoded by Soil782|Soil782.peg.1405 or Soil782|Soil782.peg.554.
- Isocitrate → Succinate + Glyoxylate in the cytosol. MNXR100789_c, encoded by Soil782|Soil782.peg.1340.
- NADP+ + Isocitrate ⇌ H+ + Oxalosuccinate + NADPH in the cytosol. MNXR105340_c, encoded by Soil782|Soil782.peg.2510.
- H+ + Oxalosuccinate → CO2 + 2-Oxoglutarate in the cytosol. MNXR105305_c, encoded by Soil782|Soil782.peg.2510.
- D-threo-isocitrate + NADP+ ⇌ H+ + Oxalosuccinate + NADPH in the cytosol. MNXR123084_c, encoded by Soil782|Soil782.peg.2510.
- Isocitrate ⇌ H2O + cis Aconitate in the cytosol. MNXR95387_c, encoded by Soil782|Soil782.peg.1601 and Soil782|Soil782.peg.1601.
- Citrate ⇌ H2O + cis Aconitate in the cytosol. MNXR95386_c, encoded by Soil782|Soil782.peg.1601 and Soil782|Soil782.peg.1601.
- H2O + cis Aconitate ⇌ D-threo-isocitrate in the cytosol. MNXR115664_c, encoded by Soil782|Soil782.peg.1601.
- D-threo-isocitrate → Succinate + Glyoxylate in the cytosol. MNXR115982_c, encoded by Soil782|Soil782.peg.1340.
- D-threo-isocitrate + NAD+ → NADH + CO2 + 2-Oxoglutarate in the cytosol. MNXR115984_c, encoded by Soil782|Soil782.peg.2008.
- Citrate ⇌ D-threo-isocitrate in the cytosol. MNXR118496_c, encoded by Soil782|Soil782.peg.1601.
- Citrate → Acetate + Oxaloacetate in the cytosol. MNXR96731_c, encoded by Soil782|Soil782.peg.2202 or Soil782|Soil782.peg.738.
- ADP + Reduced thioredoxin → Oxidized thioredoxin + H2O + DADP in the cytosol. MNXR104060_c, encoded by Soil782|Soil782.peg.1006 or Soil782|Soil782.peg.1626 or Soil782|Soil782.peg.216.
- GDP + Reduced thioredoxin → Oxidized thioredoxin + H2O + DGDP in the cytosol. MNXR104062_c, encoded by Soil782|Soil782.peg.1006 or Soil782|Soil782.peg.1626 or Soil782|Soil782.peg.216 or (Soil782|Soil782.peg.1627 and Soil782|Soil782.peg.1628).
- UDP + Reduced thioredoxin → Oxidized thioredoxin + H2O + DUDP in the cytosol. MNXR104066_c, encoded by Soil782|Soil782.peg.1006 or Soil782|Soil782.peg.1626 or Soil782|Soil782.peg.216.
- Hydrogen peroxide + Reduced thioredoxin → Oxidized thioredoxin + 2 H2O in the cytosol. MNXR104815_c, encoded by Soil782|Soil782.peg.1986 or (Soil782|Soil782.peg.1006 and Soil782|Soil782.peg.1986) or (Soil782|Soil782.peg.1986 and Soil782|Soil782.peg.216).
- Adenosine 5'-phosphosulfate + Reduced thioredoxin → H+ + Sulfite + AMP + Oxidized thioredoxin in the cytosol. MNXR95901_c, encoded by Soil782|Soil782.peg.177 and Soil782|Soil782.peg.177.
- 3'-Phosphoadenylyl sulfate + Reduced thioredoxin → H+ + Sulfite + Oxidized thioredoxin + Adenosine 3',5'-bisphosphate in the cytosol. MNXR102376_c, encoded by Soil782|Soil782.peg.177 and Soil782|Soil782.peg.177.
- H2O + Adenosine 3',5'-bisphosphate → AMP + Phosphate in the cytosol. MNXR96321_c, no gene assigned.
- CoA + O-Succinylbenzoate + ATP → H+ + Diphosphate + AMP + Succinylbenzoyl CoA in the cytosol. MNXR142014_c, encoded by Soil782|Soil782.peg.110.
- Succinylbenzoyl CoA → CoA + 1,4-Dihydroxy-2-naphthoate in the cytosol. MNXR142018_c, encoded by Soil782|Soil782.peg.111.
- NAD+ + 3 Isopropylmalate ⇌ H+ + NADH + 3-Carboxy-4-methyl-2-oxopentanoate in the cytosol. MNXR142034_c, encoded by Soil782|Soil782.peg.2008.
- NAD+ + 3-Carboxy-2-hydroxy-4-methylpentanoate → NADH + CO2 + 4-Methyl-2-oxopentanoate in the cytosol. MNXR113436_c, encoded by Soil782|Soil782.peg.2008.
- (R)-2,3-Dihydroxy-3-methylbutanoate + NADP+ ⇌ H+ + 2 Oxo 3 hydroxyisovalerate + NADPH in the cytosol. MNXR100904_c, encoded by Soil782|Soil782.peg.1995.
- ALCTT ⇌ 2 Oxo 3 hydroxyisovalerate in the cytosol. MNXR107914_c, encoded by Soil782|Soil782.peg.1995.
- NADP+ + 2 3 Dihydroxy isovalerate ⇌ H+ + 2 Oxo 3 hydroxyisovalerate + NADPH in the cytosol. MNXR134439_c, encoded by Soil782|Soil782.peg.1995.
- (S)-2-Acetolactate ⇌ 2 Oxo 3 hydroxyisovalerate in the cytosol. MNXR100906_c, encoded by Soil782|Soil782.peg.1995.
- FAD + Dodecanoyl-CoA (n-C12:0CoA) → FADH2 + Trans-Dodec-2-enoyl-CoA in the cytosol. MNXR95299_c, encoded by Soil782|Soil782.peg.3244.
- H2O + Dodecanoyl-CoA (n-C12:0CoA) → H+ + CoA + Dodecanoate (n-C12:0) in the cytosol. MNXR99128_c, encoded by Soil782|Soil782.peg.3253.
- 2-Methylbutanoyl-CoA + an [apo BCAA dehydrogenase E2 protein] N6-dihydrolipoyl-L-lysine ⇌ an [apo BCAA dehydrogenase E2 protein] N6-S-[2-methylbutanoyl]dihydrolipoyl-L-lysine + CoA in the cytosol. MNXR116046_c, encoded by Soil782|Soil782.peg.889.
- H+ + (S)-3-Methyl-2-oxopentanoate + an [apo BCAA dehydrogenase E2 protein] N6-lipoyl-L-lysine ⇌ an [apo BCAA dehydrogenase E2 protein] N6-S-[2-methylbutanoyl]dihydrolipoyl-L-lysine + CO2 in the cytosol. MNXR116060_c, encoded by Soil782|Soil782.peg.889.
- ATP + 6-hydroxymethyl dihydropterin ⇌ H+ + AMP + 2 Amino 4 hydroxy 6 hydroxymethyl 7 8 dihydropteridine diphosphate C7H8N5O8P2 in the cytosol. MNXR141999_c, encoded by Soil782|Soil782.peg.1116.
- H2O + Glycolaldehyde + NAD+ → 2 H+ + NADH + Glycolate in the cytosol. MNXR100060_c, encoded by Soil782|Soil782.peg.1806 or Soil782|Soil782.peg.2339 or Soil782|Soil782.peg.580.
- Dihydroneopterin → Glycolaldehyde + 6-hydroxymethyl dihydropterin in the cytosol. MNXR125603_c, encoded by Soil782|Soil782.peg.1115.
- ATP + 6-hydroxymethyl dihydropterin → H+ + 6-hydroxymethyl-dihydropterin pyrophosphate + AMP in the cytosol. MNXR100694_c, encoded by Soil782|Soil782.peg.1116.
- H+ + Oxalyl-CoA → CO2 + Formyl-CoA in the cytosol. MNXR102239_c, no gene assigned.
- D-Gluconate → H2O + 2-Dehydro-3-deoxy-D-gluconate in the cytosol. MNXR139050_c, encoded by Soil782|Soil782.peg.2579.
- ATP + 2-Dehydro-3-deoxy-D-gluconate → H+ + 2-Dehydro-3-deoxy-D-gluconate 6-phosphate + ADP in the cytosol. MNXR138209_c, encoded by Soil782|Soil782.peg.2577.
- H+ + 2-Dehydro-D-gluconate + NADPH → D-Gluconate + NADP+ in the cytosol. MNXR94784_c, encoded by Soil782|Soil782.peg.1799.
- H2O + P-methylbenzaldehyde + NAD+ → 2 H+ + NADH + P-toluate in the cytosol. MNXR95031_c, no gene assigned.
- H2O + P-methylbenzaldehyde + NADP+ ⇌ H+ + P-toluate + NADPH in the cytosol. MNXR139350_c, encoded by Soil782|Soil782.peg.824 or Soil782|Soil782.peg.2339 or Soil782|Soil782.peg.1806 or Soil782|Soil782.peg.2412 or Soil782|Soil782.peg.193.
- H2O + N2-Acetyl-L-ornithine → Acetate + Ornithine in the cytosol. MNXR95377_c, encoded by Soil782|Soil782.peg.2810.
- CoA + H2O → 2 H+ + Adenosine 3',5'-bisphosphate + Pantetheine 4'-phosphate in the cytosol. MNXR138013_c, encoded by Soil782|Soil782.peg.69.
- AMP + ATP ⇌ 2 ADP in the cytosol. MNXR95450_c, encoded by Soil782|Soil782.peg.304.
- AMP + GTP ⇌ GDP + ADP in the cytosol. MNXR95452_c, encoded by Soil782|Soil782.peg.304.
- ATP → Diphosphate + CAMP in the cytosol. MNXR95444_c, encoded by Soil782|Soil782.peg.1041 or Soil782|Soil782.peg.2299.
- H2O + CAMP → H+ + AMP in the cytosol. MNXR95886_c, encoded by Soil782|Soil782.peg.2539 or Soil782|Soil782.peg.841.
- H2O + N-Acetyl-D-glucosamine 6-phosphate → Acetate + D-Glucosamine 6-phosphate in the cytosol. MNXR95528_c, encoded by Soil782|Soil782.peg.209.
- H2O + Phenylacetaldehyde + NAD+ ⇌ 2 H+ + NADH + Phenylacetic acid in the cytosol. MNXR95743_c, encoded by Soil782|Soil782.peg.3055.
- H2O + Phenylacetaldehyde + NADP+ ⇌ H+ + Phenylacetic acid + NADPH in the cytosol. MNXR95742_c, encoded by Soil782|Soil782.peg.580.
- Butanal + H2O + NAD+ → 2 H+ + NADH + Butyrate (n-C4:0) in the cytosol. MNXR95755_c, encoded by Soil782|Soil782.peg.2339.
- H+ + 2 ATP → P1,P4-Bis(5'-adenosyl) tetraphosphate + Diphosphate in the cytosol. MNXR95858_c, encoded by Soil782|Soil782.peg.1122.
- H+ + H2O + ATP → Ammonium + ITP in the cytosol. MNXR96130_c, spontaneous (no gene).
- 0.5 O2 + 2 Ferrocytochrome c C42H53FeN8O6S2 → H2O + 2 Ferricytochrome c C42H52FeN8O6S2 in the cytosol. MNXR96966_c, encoded by Soil782|Soil782.peg.1740 and Soil782|Soil782.peg.2765 and Soil782|Soil782.peg.2766 and Soil782|Soil782.peg.2772.
- 0.5 O2 + Plastoquinol → Plastoquinone + H2O in the extracellular space. MNXR138200_e, no gene assigned.
- ATP + 1,2-Diacyl-sn-glycerol (didodecanoyl, n-C12:0) → H+ + ADP + 1,2-didodecanoyl-sn-glycerol 3-phosphate in the cytosol. MNXR97091_c, encoded by Soil782|Soil782.peg.1103.
- 1,2-Diacyl-sn-glycerol (ditetradecanoyl, n-C14:0) + ATP → H+ + 1,2-ditetradecanoyl-sn-glycerol 3-phosphate + ADP in the cytosol. MNXR97092_c, encoded by Soil782|Soil782.peg.1103.
- ATP + 1,2-Diacyl-sn-glycerol (ditetradec-7-enoyl, n-C14:1) → H+ + ADP + 1,2-ditetradec-7-enoyl-sn-glycerol 3-phosphate in the cytosol. MNXR97093_c, encoded by Soil782|Soil782.peg.1103.
- ATP + 1,2-Diacyl-sn-glycerol (dihexadecanoyl, n-C16:0) → H+ + 1,2-dihexadecanoyl-sn-glycerol 3-phosphate + ADP in the cytosol. MNXR97094_c, encoded by Soil782|Soil782.peg.1103.
- ATP + 1,2-Diacyl-sn-glycerol (dihexadec-9-enoyl, n-C16:1) → H+ + ADP + 1,2-dihexadec-9-enoyl-sn-glycerol 3-phosphate in the cytosol. MNXR97097_c, encoded by Soil782|Soil782.peg.1103.
- ATP + 1,2-Diacyl-sn-glycerol (dioctadecanoyl, n-C18:0) → H+ + 1,2-dioctadecanoyl-sn-glycerol 3-phosphate + ADP in the cytosol. MNXR97098_c, encoded by Soil782|Soil782.peg.1103.
- ATP + 1,2-Diacyl-sn-glycerol (dioctadec-11-enoyl, n-C18:1) → H+ + ADP + 1,2-dioctadec-11-enoyl-sn-glycerol 3-phosphate in the cytosol. MNXR97100_c, encoded by Soil782|Soil782.peg.1103.
- 2 GTP → 2 Diphosphate + Cyclic diguanosine monophosphate in the cytosol. MNXR97353_c, encoded by Soil782|Soil782.peg.1458 or Soil782|Soil782.peg.1494 or Soil782|Soil782.peg.2010 or Soil782|Soil782.peg.2396 or Soil782|Soil782.peg.3008 or Soil782|Soil782.peg.507.
- H2O + Cyclic diguanosine monophosphate → H+ + 5-Phosphoguanylyl(3->5)guanosine in the cytosol. MNXR96524_c, encoded by Soil782|Soil782.peg.1187 or Soil782|Soil782.peg.2010 or Soil782|Soil782.peg.2396 or Soil782|Soil782.peg.3008.
- H2O + 5-Phosphoguanylyl(3->5)guanosine → H+ + 2 GMP in the cytosol. MNXR101036_c, no gene assigned.
- Ubiquinone-8 + (S)-Dihydroorotate → Ubiquinol-8 + Orotate in the cytosol. MNXR97418_c, encoded by Soil782|Soil782.peg.2761.
- H2O + Tetradecenoyl-CoA (n-C14:1CoA) → H+ + CoA + Tetradecenoate (n-C14:1) in the cytosol. MNXR99130_c, encoded by Soil782|Soil782.peg.3253.
- 4 H+ + 4 Fe2+ + O2 → 4 Fe3+ + 2 H2O in the extracellular space. MNXR99561_e, encoded by Soil782|Soil782.peg.2659.
- D-Fructose 1-phosphate + ATP → H+ + D-Fructose 1,6-bisphosphate + ADP in the cytosol. MNXR99652_c, encoded by Soil782|Soil782.peg.1156.
- H2O + Reduced glutathione ⇌ Cys-Gly + L-Glutamate in the extracellular space. MNXR100136_e, encoded by Soil782|Soil782.peg.2564.
- H2O + GTP → H+ + Formate + 2-Amino-4-hydroxy-6-(erythro-1,2,3-trihydroxypropyl)dihydropteridine triphosphate in the cytosol. MNXR138491_c, encoded by Soil782|Soil782.peg.1113 or Soil782|Soil782.peg.3131.
- H2O + 2-Amino-4-hydroxy-6-(erythro-1,2,3-trihydroxypropyl)dihydropteridine triphosphate → H+ + Diphosphate + Dihydroneopterin monophosphate in the cytosol. MNXR138250_c, encoded by Soil782|Soil782.peg.1483 or Soil782|Soil782.peg.2132 or Soil782|Soil782.peg.789.
- Dihydroneopterin monophosphate + H2O → Dihydroneopterin + Phosphate in the cytosol. MNXR126238_c, encoded by Soil782|Soil782.peg.789.
- 3 H2O + GTP → 2 H+ + Diphosphate + Formate + 2 5 Diamino 6 hydroxy 4 5 phosphoribosylamino pyrimidine C9H14N5O8P in the cytosol. MNXR100454_c, encoded by Soil782|Soil782.peg.1684 or Soil782|Soil782.peg.1685.
- H+ + H2O + 2 5 Diamino 6 hydroxy 4 5 phosphoribosylamino pyrimidine C9H14N5O8P → Ammonium + 5-Amino-6-(5'-phosphoribosylamino)uracil in the cytosol. MNXR97430_c, encoded by Soil782|Soil782.peg.1682.
- H+ + 5-Amino-6-(5'-phosphoribosylamino)uracil + NADPH → 5-Amino-6-(5'-phosphoribitylamino)uracil + NADP+ in the cytosol. MNXR95898_c, encoded by Soil782|Soil782.peg.1361 or Soil782|Soil782.peg.2870.